One subsystem of Path2Models BMID000000142471, a genome-scale metabolic model of Methanoregula formicica (strain DSM 22288 / NBRC 105244 / SMSP): 41 reactions and 41 genes.
The model assigns no subsystems; reactions are grouped by the KEGG pathway of their KEGG reaction, so a group may be only a fragment of its pathway. Arrows are two-way because the pipeline did not curate directions.

- UDP + ADP <-> ATP + UMP(2-) in the intracellular. ATP:UMP phosphotransferase (EC 2.7.4.14, 2.7.4.22, 2.7.4.25, 2.7.4.4), encoded by pyrH or cmk. KEGG R00158.
- H2O + UMP(2-) <-> uridine + phosphate in the intracellular. Uridine 5'-monophosphate phosphohydrolase (EC 3.1.3.1, 3.1.3.2, 3.1.3.25, 3.1.3.31, 3.1.3.5, 3.1.4.16), encoded by surE. KEGG R00963.
- H(+) + orotidine 5'-phosphate(3-) <-> CO(2) + UMP(2-) in the intracellular. orotidine-5'-phosphate carboxy-lyase (UMP-forming) (EC 4.1.1.23), encoded by pyrF. KEGG R00965.
- H(+) + diphosphate(3-) + UMP(2-) <-> UTP (3-) + H2O in the intracellular. Uridine triphosphate pyrophosphohydrolase (EC 3.1.3.31, 3.1.4.1, 3.6.1.19, 3.6.1.23, 3.6.1.8, 3.6.1.9), encoded by METFOR_RS14020. KEGG R00662.
- diphosphate(3-) + A 3'-phosphopolynucleotide <-> UTP (3-) + A 3'-phosphopolynucleotide in the intracellular. UTP:RNA uridylyltransferase (EC 2.7.7.48, 2.7.7.52, 2.7.7.6), encoded by METFOR_RS02430 or METFOR_RS02450 or METFOR_RS02460 or METFOR_RS05110 or METFOR_RS05115 or rpoB or METFOR_RS05125 or rpoA2 or METFOR_RS05545 or METFOR_RS05795 or METFOR_RS13210 or METFOR_RS13990 or spt4 or METFOR_RS11165. KEGG R00443.
- A 3'-phosphopolynucleotide + CTP(3-) <-> diphosphate(3-) + A 3'-phosphopolynucleotide in the intracellular. CTP:RNA cytidylyltransferase (DNA-directed) (EC 2.7.7.48, 2.7.7.6), encoded by METFOR_RS02430 or METFOR_RS02450 or METFOR_RS02460 or METFOR_RS05110 or METFOR_RS05115 or rpoB or METFOR_RS05125 or rpoA2 or METFOR_RS05545 or METFOR_RS05795 or METFOR_RS13210 or METFOR_RS13990 or spt4 or METFOR_RS11165. KEGG R00442.
- orotate + 5-phosphoribosyl diphosphate <-> diphosphate(3-) + orotidine 5'-phosphate(3-) in the intracellular. Orotidine-5'-phosphate:diphosphate phospho-alpha-D-ribosyl-transferase (EC 2.4.2.10), encoded by METFOR_RS01460 or pyrE. KEGG R01870.
- diphosphate(3-) + DNA <-> dCTP(3-) + DNA in the intracellular. Deoxycytidine triphosphate:DNA deoxynucleotidyltransferase (DNA-directed) (EC 2.7.7.7), encoded by METFOR_RS00705 or METFOR_RS01380 or priL or METFOR_RS09380 or METFOR_RS10590. KEGG R00377.
- thioredoxin + CTP(3-) <-> thioredoxin disulfide + H2O + dCTP(3-) in the intracellular. 2'-Deoxyuridine 5'-triphosphate:oxydized-thioredoxin 2'-oxidoreductase (EC 1.17.4.2), encoded by nrdD. KEGG R02022.
- H(+) + ATP + dCDP <-> dCTP(3-) + ADP in the intracellular. ATP:dCDP phosphotransferase (EC 2.7.4.6), encoded by ndk. KEGG R02326.
- H(+) + H2O + dCTP(3-) <-> NH4(+) + dUTP(3-) in the intracellular. dCTP aminohydrolase (EC 3.5.4.13, 3.5.4.14), encoded by METFOR_RS12985. KEGG R02325.
- thioredoxin disulfide + H2O + dUTP(3-) <-> UTP (3-) + thioredoxin in the intracellular. 2'-Deoxyuridine 5'-triphosphate:oxydized-thioredoxin 2'-oxidoreductase (EC 1.17.4.2), encoded by nrdD. KEGG R02023.
- thioredoxin + UDP <-> thioredoxin disulfide + H2O + dUDP in the intracellular. 2'-Deoxyuridine 5'-diphosphate:oxidized-thioredoxin 2'-oxidoreductase (EC 1.17.4.1), encoded by METFOR_RS00855. KEGG R02018.
- H(+) + ATP + dUDP <-> dUTP(3-) + ADP in the intracellular. ATP:dUDP phosphotransferase (EC 2.7.4.6), encoded by ndk. KEGG R02331.
- H2O + dUTP(3-) <-> H(+) + diphosphate(3-) + dUMP in the intracellular. dUTP nucleotidohydrolase (EC 3.6.1.19, 3.6.1.23), encoded by METFOR_RS14020. KEGG R02100.
- H(+) + H2O + dCMP(2-) <-> NH4(+) + dUMP in the intracellular. dCMP aminohydrolase (EC 3.5.4.12, 3.5.4.14), encoded by METFOR_RS12555. KEGG R01663.
- dUDP + ADP <-> dUMP + ATP in the intracellular. ATP:dUMP phosphotransferase (EC 2.7.4.14, 2.7.4.22, 2.7.4.25, 2.7.4.4, 2.7.4.9, 2.7.4.-), encoded by tmk. KEGG R02098.
- (6R)-5,10-methylenetetrahydrofolate + dUMP <-> dTMP + dihydrofolate(2-) in the intracellular. 5,10-Methylenetetrahydrofolate:dUMP C-methyltransferase (EC 2.1.1.45), encoded by METFOR_RS13010. KEGG R02101.
- dTDP + ADP <-> dTMP + ATP in the intracellular. ATP:dTMP phosphotransferase (EC 2.7.4.12, 2.7.4.9), encoded by tmk. KEGG R02094.
- H2O + dTMP <-> thymidine + phosphate in the intracellular. Thymidylate 5'-phosphohydrolase (EC 3.1.3.35, 3.1.3.5), encoded by surE. KEGG R01569.
- thymidine + phosphate <-> thymine + 2-deoxy-alpha-D-ribose 1-phosphate(2-) in the intracellular. thymidine:phosphate deoxy-alpha-D-ribosyltransferase (EC 2.4.2.2, 2.4.2.4), encoded by METFOR_RS13000. KEGG R01570.
- 2'-deoxyuridine + phosphate <-> uracil + 2-deoxy-alpha-D-ribose 1-phosphate(2-) in the intracellular. deoxyuridine:orthophosphate 2-deoxy-D-ribosyltransferase (EC 2.4.2.1, 2.4.2.2, 2.4.2.23, 2.4.2.4), encoded by METFOR_RS13000. KEGG R02484.
- H(+) + H2O + CTP(3-) <-> UTP (3-) + NH4(+) in the intracellular. CTP aminohydrolase (EC 3.5.4.13), encoded by METFOR_RS12985. KEGG R00568.
- 2 H(+) + CTP(3-) + ADP + phosphate <-> UTP (3-) + NH4(+) + ATP in the intracellular. UTP:ammonia ligase (ADP-forming) (EC 6.3.4.2), encoded by pyrG. KEGG R00571.
- H(+) + UDP + ATP <-> UTP (3-) + ADP in the intracellular. ATP:UDP phosphotransferase (EC 2.7.4.6), encoded by ndk. KEGG R00156.
- 2 H(+) + CTP(3-) + ADP + L-glutamate + phosphate <-> UTP (3-) + H2O + ATP + L-glutamine zwitterion in the intracellular. UTP:L-glutamine amido-ligase (ADP-forming) (EC 6.3.4.2), encoded by pyrG. KEGG R00573.
- H2O + 2 ATP + L-glutamine zwitterion + bicarbonate <-> 2 H(+) + carbamoyl phosphate(2-) + 2 ADP + L-glutamate + phosphate in the intracellular. hydrogen-carbonate:L-glutamine amido-ligase (ADP-forming, carbamate-phosphorylating) (EC 6.3.5.5), encoded by carA or carB. KEGG R00575.
- H(+) + N-carbamoyl-L-aspartate(2-) + phosphate <-> carbamoyl phosphate(2-) + L-aspartate(1-) in the intracellular. carbamoyl-phosphate:L-aspartate carbamoyltransferase (EC 2.1.3.2), encoded by pyrI or pyrB. KEGG R01397.
- diphosphate(3-) + DNA <-> dTTP(3-) + DNA in the intracellular. deoxythymidine triphosphate:DNA deoxynucleotidyltransferase (DNA-directed) (EC 2.7.7.7), encoded by METFOR_RS00705 or METFOR_RS01380 or priL or METFOR_RS09380 or METFOR_RS10590. KEGG R00378.
- H(+) + dTDP + ATP <-> dTTP(3-) + ADP in the intracellular. ATP:dTDP phosphotransferase (EC 2.7.4.6), encoded by ndk. KEGG R02093.
- thioredoxin + CDP <-> thioredoxin disulfide + H2O + dCDP in the intracellular. 2'-Deoxycytidine diphosphate:oxidized-thioredoxin 2'-oxidoreductase (EC 1.17.4.1), encoded by METFOR_RS00855. KEGG R02024.
- dCDP + ADP <-> dCMP(2-) + ATP in the intracellular. ATP:dCMP phosphotransferase (EC 2.7.4.14, 2.7.4.25, 2.7.4.-), encoded by cmk. KEGG R01665.
- H2O + dCMP(2-) <-> 2'-deoxycytidine + phosphate in the intracellular. 2'-Deoxycytidine 5'-monophosphate phosphohydrolase (EC 3.1.3.-, 3.1.3.5), encoded by surE. KEGG R01664.
- H2O + dCDP <-> H(+) + dCMP(2-) + phosphate in the intracellular. dCDP nucleotidohydrolase (EC 3.6.1.12, 3.6.1.15, 3.6.1.19, 3.6.1.6, 3.6.1.9), encoded by cmk. KEGG R01667.
- orotate + succinate(2-) <-> (S)-dihydroorotate + fumarate(2-) in the intracellular. (S)-dihydroorotate:fumarate oxidoreductase (EC 1.3.98.1), encoded by METFOR_RS10580. KEGG R01867.
- H2O + (S)-dihydroorotate <-> H(+) + N-carbamoyl-L-aspartate(2-) in the intracellular. (S)-dihydroorotate amidohydrolase (EC 3.5.2.3), encoded by METFOR_RS10400. KEGG R01993.
- orotate + a quinol <-> a quinone + (S)-dihydroorotate in the intracellular. (S)-dihydroorotate:quinone oxidoreductase (EC 1.3.5.2), encoded by METFOR_RS10580. KEGG R01868.
- H(+) + NADH(2-) + orotate <-> (S)-dihydroorotate + NAD(+) in the intracellular. (S)-dihydroorotate:NAD+ oxidoreductase (EC 1.3.1.14, 1.3.3.2, 1.3.99.11), encoded by METFOR_RS10580. KEGG R01869.
- H(+) + CDP + ATP <-> CTP(3-) + ADP in the intracellular. ATP:CDP phosphotransferase (EC 2.7.4.3, 2.7.4.6), encoded by ndk. KEGG R00570.
- CDP + ADP <-> ATP + CMP in the intracellular. ATP:CMP phosphotransferase (EC 2.7.4.14, 2.7.4.25, 2.7.4.3), encoded by cmk. KEGG R00512.
- H2O + CMP <-> cytidine + phosphate in the intracellular. Cytidine-5'-monophosphate phosphohydrolase (EC 3.1.3.1, 3.1.3.2, 3.1.3.5), encoded by surE. KEGG R00511.

Genes: METFOR_RS00855, pyrH, cmk, carA, carB, pyrI, pyrB, METFOR_RS10400, METFOR_RS10580, METFOR_RS01460, pyrE, METFOR_RS02430, METFOR_RS02450, METFOR_RS02460, METFOR_RS05110, METFOR_RS05115, rpoB, METFOR_RS05125, rpoA2, METFOR_RS05545, METFOR_RS05795, METFOR_RS13210, METFOR_RS13990, spt4, METFOR_RS11165, ndk, METFOR_RS12985, pyrG, surE, nrdD, METFOR_RS00705, METFOR_RS01380, priL, METFOR_RS09380, METFOR_RS10590, METFOR_RS12555, tmk, METFOR_RS13000, METFOR_RS13010, pyrF, METFOR_RS14020

Subsystem: Pyrimidine metabolism